A KEGG organism pathway
Organism: Helicobacter pylori F30 (Prokaryotes > Bacteria > Campylobacterota > Helicobacter)
Projected from a reference pathway through KEGG orthologs, so not all of it need apply to this organism.

## Reaction sequence 1 (genes listed for only part of it)
1. CO2 + D-Ribulose 1,5-bisphosphate => 3-Phospho-D-glycerate. Reaction R00024. No gene is listed for this step.
2. 3-Phospho-D-glycerate => 3-Phospho-D-glyceroyl phosphate. ATP + 3-Phospho-D-glycerate <=> ADP + 3-Phospho-D-glyceroyl phosphate (R01512, EC 2.7.2.3). Catalysed by phosphoglycerate kinase: pgk (HPF30_0055).
3. 3-Phospho-D-glyceroyl phosphate => D-Glyceraldehyde 3-phosphate. D-Glyceraldehyde 3-phosphate + Orthophosphate + NAD+ <=> 3-Phospho-D-glyceroyl phosphate + NADH + H+ (R01061, EC 1.2.1.12). Catalysed by glyceraldehyde 3-phosphate dehydrogenase (phosphorylating): gap_2 (HPF30_0054), gap_1 (HPF30_0420).
4. D-Glyceraldehyde 3-phosphate <=> Glycerone phosphate (R01015, EC 5.3.1.1). Catalysed by triosephosphate isomerase (TIM): tpiA (HPF30_1100).
5. D-Glyceraldehyde 3-phosphate + Glycerone phosphate => D-Fructose 1,6-bisphosphate. D-Fructose 1,6-bisphosphate <=> Glycerone phosphate + D-Glyceraldehyde 3-phosphate (R01068, EC 4.1.2.13). Catalysed by fructose-bisphosphate aldolase, class II: fba (HPF30_1120).
6. D-Fructose 1,6-bisphosphate => D-Fructose 6-phosphate. D-Fructose 1,6-bisphosphate + H2O <=> D-Fructose 6-phosphate + Orthophosphate (R00762, EC 3.1.3.11). Catalysed by fructose-1,6-bisphosphatase I: fbp (HPF30_1422).
7. D-Fructose 6-phosphate + D-Glyceraldehyde 3-phosphate <=> D-Erythrose 4-phosphate + D-Xylulose 5-phosphate (R01067, EC 2.2.1.1). Catalysed by transketolase: tktA (HPF30_0937).
8. D-Erythrose 4-phosphate + Glycerone phosphate => Sedoheptulose 1,7-bisphosphate. Sedoheptulose 1,7-bisphosphate <=> Glycerone phosphate + D-Erythrose 4-phosphate (R01829, EC 4.1.2.13). Catalysed by fructose-bisphosphate aldolase, class II: fba.
9. From the product of step 7: D-Erythrose 4-phosphate + D-Fructose 6-phosphate => Sedoheptulose 7-phosphate + D-Glyceraldehyde 3-phosphate. Sedoheptulose 7-phosphate + D-Glyceraldehyde 3-phosphate <=> D-Erythrose 4-phosphate + D-Fructose 6-phosphate (R08575, EC 2.2.1.2). Catalysed by transaldolase: tal (HPF30_1363).
10. From the product of step 8: Sedoheptulose 1,7-bisphosphate => Sedoheptulose 7-phosphate. Reaction R01845. No gene is listed for this step.
11. Sedoheptulose 7-phosphate + D-Glyceraldehyde 3-phosphate <=> D-Ribose 5-phosphate + D-Xylulose 5-phosphate (R01641, EC 2.2.1.1). Catalysed by transketolase: tktA.
12. D-Ribose 5-phosphate <=> D-Ribulose 5-phosphate (R01056, EC 5.3.1.6). Catalysed by ribose 5-phosphate isomerase B: rpiB (HPF30_0753).
13. From the product of step 11: D-Xylulose 5-phosphate => D-Ribulose 5-phosphate. D-Ribulose 5-phosphate <=> D-Xylulose 5-phosphate (R01529, EC 5.1.3.1). Catalysed by ribulose-phosphate 3-epimerase: rpe (HPF30_1421).
14. D-Ribulose 5-phosphate => D-Ribulose 1,5-bisphosphate. Reaction R01523. No gene is listed for this step.

Name of this pathway: Carbon fixation in photosynthetic organisms - Helicobacter pylori F30
KEGG pathway hpf00710
Class: Metabolism > Energy metabolism
